Path2Models BMID000000140612: Selenocompound metabolism
Organism: Rhodobacter sphaeroides (strain ATCC 17023 / 2.4.1 / NCIB 8253 / DSM 158)
12 reactions and 13 genes.
The model assigns no subsystems; reactions are grouped by the KEGG pathway of their KEGG reaction, so a group may be only a fragment of its pathway. Arrows are two-way because the pipeline did not curate directions.

1. Hydrogen selenide:NADP+ oxidoreductase (MNXR15372_i), EC 1.8.1.2, 1.8.1.9
   2 H(+) + 3 H2O + 3 NADP(+) + hydrogen selenide ⇌ 5 H(+) + selenous acid + 3 NADPH  (intracellular)
   Genes: RSP_1576

2. ATP:selenide, water phosphotransferase (MNXR4805_i), EC 2.7.9.3
   H2O + ATP + hydrogen selenide ⇌ H(+) + selenophosphate + AMP + phosphate  (intracellular)
   Genes: RSP_3716 or MetaCyc_GJAS_3857_MONOMER

3. selenophosphate:L-seryl-tRNASec selenium transferase (MNXR55909_i), EC 2.9.1.1
   H(+) + phosphate + L-selenocysteinyl-tRNA(Sec) ⇌ selenophosphate + L-seryl-tRNA(Sec)  (intracellular)

4. L-selenocysteine selenide-lyase (L-alanine-forming) (MNXR57189_i), EC 4.4.1.16
   H(+) + L-alanine zwitterion + an oxidized electron acceptor + hydrogen selenide ⇌ AH2 + L-selenocysteine zwitterion  (intracellular)
   Genes: RSP_0431 or MetaCyc_GJAS_2094_MONOMER

5. O-phosphorylhomoserine:selenocysteine Se-(3-amino-3-carboxypropyl)transferase (MNXR15849_i), EC 2.5.1.-, 2.5.1.48
   H(+) + O-phosphonato-L-homoserine(2-) + L-selenocysteine zwitterion ⇌ H(+) + L-selenocystathionine + phosphate  (intracellular)
   Genes: RSP_2917

6. O4-succinyl-L-homoserine:L-selenocysteine Se-(3-amino-3-carboxypropyl)transferase (MNXR11613_i), EC 2.5.1.48
   H(+) + L-selenocystathionine + succinate(2-) ⇌ L-selenocysteine zwitterion + O-succinyl-L-homoserinate(1-)  (intracellular)
   Genes: RSP_2917

7. Selenocystathionine L-homocysteine-lyase (deaminating) (MNXR15847_i), EC 4.4.1.8
   2 H(+) + NH4(+) + pyruvate + selenohomocysteine ⇌ 2 H(+) + L-selenocystathionine + H2O  (intracellular)
   Genes: RSP_0871

8. ATP:selenate adenylyltransferase (MNXR55908_i), EC 2.7.7.4
   2 H(+) + selenic acid + ATP ⇌ 2 H(+) + diphosphate(3-) + adenosine 5'-phosphoselenate  (intracellular)
   Genes: RSP_1575

9. Selenomethionine:tRNAMet ligase (AMP-forming) (MNXR59708_i), EC 6.1.1.10
   diphosphate(3-) + AMP + Sem-tRNA(Met) ⇌ L-selenomethionine + ATP + tRNA(Met)  (intracellular)
   Genes: RSP_0425

10. 5-methyltetrahydropteroyltri-L-glutamate:L-selenohomocysteine Se-methyltransferase (MNXR61122_i), EC 2.1.1.13, 2.1.1.14
   5 H(+) + L-selenomethionine + tetrahydropteroyltri-L-glutamate(4-) ⇌ 5 H(+) + selenohomocysteine + 5-methyltetrahydropteroyltri-L-glutamate(4-)  (intracellular)
   Genes: RSP_2124 or RSP_2768 or RSP_3346 or RSP_3347

11. Se-methyl-L-selenocysteine methaneselenol-lyase (deaminating; pyruvate-forming) (MNXR61123_i), EC 4.4.1.16
   H2O + Se-methyl-L-selenocysteine zwitterion ⇌ NH4(+) + pyruvate + methylselenol  (intracellular)
   Genes: RSP_0431

12. methaneselenol:NADP+ oxidoreductase (MNXR61128_i), EC 1.8.1.9
   2 H2O + 2 NADP(+) + methylselenol ⇌ 2 H(+) + Methylselenic acid + 2 NADPH  (intracellular)
   Genes: RSP_1576